blankName (saracardoso/Metabolic_Models): Heme synthesis
Organism: Homo sapiens
4 reactions and 2 genes.

1. Protoporphyrinogen Oxidase, Mitochondrial (MAR01643), EC 1.3.3.4
   3 O2 + 2 protoporphyrinogen IX → 6 H2O + 2 protoporphyrin  (mitochondria)
   Genes: PPOX
   Evidence: PMID 8771201
   MetaNetX MNXR103128

2. Ferrochelatase, Mitochondrial (MAR01044), EC 4.99.1.1
   Fe2+ + protoporphyrin → 2 H+ + heme  (mitochondria)
   Genes: FECH
   Evidence: PMID 7983009
   Rhea 22586, 22584; MetaNetX MNXR99471

3. Protoporphyrinogen Oxidase (Aerobic) (MAR11316)
   1.5 O2 + protoporphyrinogen IX → 3 H2O + protoporphyrin  (cytosol)
   Evidence: PMID 21749716
   MetaNetX MNXR103128 Closed in the default model.

4. Ferrochelatase, Cytosol (MAR11406)
   Fe2+ + protoporphyrin → 2 H+ + heme  (cytosol)
   Evidence: PMID 21749716
   MetaNetX MNXR99471 Closed in the default model.

Genes: FECH, PPOX